Lactobacillus saniviri JCM 17471 = DSM 24301 (Tjmoutinho/Lactobacillus): Glycine, serine and threonine metabolism
Organism: Lacticaseibacillus saniviri JCM 17471 = DSM 24301
14 reactions and 16 genes.
The model file names no subsystems; reactions are grouped by the subsystem or pathway that their identifiers have in BiGG, VMH, KEGG or MetaCyc, so a group may be only a fragment of its pathway.

1. ATP:L-aspartate 4-phosphotransferase, EC 2.7.2.4
   ATP + L-Aspartate ⇌ ADP + 4-Phospho-L-aspartate  (cytosol)
   Genes: 1293598_._3_._peg_._2443

2. L-Aspartate-4-semialdehyde:NADP+ oxidoreductase (phosphorylating), EC 1.2.1.11
   NADPH + H+ + 4-Phospho-L-aspartate → NADP + Phosphate + L-Aspartate4-semialdehyde  (cytosol)
   Genes: 1293598_._3_._peg_._2445 or 1293598_._3_._peg_._2445

3. ATP:(R)-glycerate 3-phosphotransferase, EC 2.7.1.31
   ATP + Glycerate ⇌ ADP + H+ + 3-Phosphoglycerate  (cytosol)
   Genes: 1293598_._3_._peg_._2162 or 1293598_._3_._peg_._2163

4. 3-Phospho-D-glycerate:NAD+ 2-oxidoreductase, EC 1.1.1.95
   NAD + 3-Phosphoglycerate ⇌ NADH + H+ + 3-Phosphonooxypyruvate  (cytosol)
   Genes: 1293598_._3_._peg_._104

5. D-Glycerate:NADP+ 2-oxidoreductase, EC 1.1.1.79, 1.1.1.81
   NADP + Glycerate ⇌ NADPH + H+ + Hydroxypyruvate  (cytosol)
   Genes: (1293598_._3_._peg_._2318 or 1293598_._3_._peg_._2319) or (1293598_._3_._peg_._2318 or 1293598_._3_._peg_._2319)

6. D-Glycerate:NAD+ 2-oxidoreductase, EC 1.1.1.26, 1.1.1.29, 1.1.1.81
   NAD + Glycerate ⇌ NADH + H+ + Hydroxypyruvate  (cytosol)
   Genes: (1293598_._3_._peg_._2318 or 1293598_._3_._peg_._2319) or (1293598_._3_._peg_._2318 or 1293598_._3_._peg_._2319) or (1293598_._3_._peg_._2318 or 1293598_._3_._peg_._2319)

7. rxn12191, EC 1.1.1.-, 1.1.1.1
   NADP + Choline ⇌ NADPH + H+ + Betaine aldehyde  (cytosol)
   Genes: 1293598_._3_._peg_._940 or 1293598_._3_._peg_._941

8. choline dehydrogenase, EC 1.1.1.1
   NAD + Choline ⇌ NADH + H+ + Betaine aldehyde  (cytosol)
   Genes: 1293598_._3_._peg_._940 or 1293598_._3_._peg_._941

9. L-cystathionine cysteine-lyase (deaminating; 2-oxobutanoate-forming), EC 4.4.1.1
   H2O + Cystathionine → NH3 + L-Cysteine + 2-Oxobutyrate  (cytosol)
   Genes: 1293598_._3_._peg_._1739

10. D-serine ammonia-lyase, EC 4.3.1.18
   D-Serine → NH3 + Pyruvate  (cytosol)
   Genes: 1293598_._3_._peg_._3080

11. S-Adenosyl-L-methionine:glycine N-methyltransferase, EC 2.1.1.156, 2.1.1.162, 2.1.1.20
   S-Adenosyl-homocysteine + H+ + Sarcosine → S-Adenosyl-L-methionine + Glycine  (cytosol)

12. 5,10-Methylenetetrahydrofolate:glycine hydroxymethyltransferase, EC 2.1.2.1
   H2O + Glycine + 5-10-Methylenetetrahydrofolate ⇌ L-Serine + Tetrahydrofolate  (cytosol)
   Genes: 1293598_._3_._peg_._2202

13. L-serine ammonia-lyase, EC 4.2.1.13, 4.3.1.17, 4.3.1.19
   L-Serine → NH3 + Pyruvate  (cytosol)
   Genes: 1293598_._3_._peg_._857 and 1293598_._3_._peg_._858

14. S-aminomethyldihydrolipoylprotein:(6S)-tetrahydrofolate aminomethyltransferase (ammonia-forming), EC 2.1.2.10
   Tetrahydrofolate + S-Aminomethyldihydrolipoylprotein → NH3 + 5-10-Methylenetetrahydrofolate + Dihydrolipolprotein  (cytosol)
   Genes: 1293598_._3_._peg_._1843 or 1293598_._3_._peg_._1844

Genes: 1293598_._3_._peg_._857, 1293598_._3_._peg_._858, 1293598_._3_._peg_._2443, 1293598_._3_._peg_._2162, 1293598_._3_._peg_._2163, 1293598_._3_._peg_._2202, 1293598_._3_._peg_._2445, 1293598_._3_._peg_._2318, 1293598_._3_._peg_._2319, 1293598_._3_._peg_._940, 1293598_._3_._peg_._941, 1293598_._3_._peg_._104, 1293598_._3_._peg_._1843, 1293598_._3_._peg_._1844, 1293598_._3_._peg_._1739, 1293598_._3_._peg_._3080